A KEGG organism pathway
Organism: Pseudomonas aeruginosa M18 (Prokaryotes > Bacteria > other Gammaproteobacteria > Pseudomonas)
Derived from the reference map by orthology, which does not show that the pathway is active here.

[Reaction sequence 1]
Step 1: Acetyl-[acyl-carrier protein] + Malonyl-[acyl-carrier protein] => Acetoacetyl-[acp]. Acetyl-[acyl-carrier protein] + Malonyl-[acyl-carrier protein] <=> Acetoacetyl-[acp] + CO2 + Acyl-carrier protein (R04355, EC 2.3.1.179, 2.3.1.41). Catalysed by 3-oxoacyl-[acyl-carrier-protein] synthase I: PAM18_0100, fabB (PAM18_3438); 3-oxoacyl-[acyl-carrier-protein] synthase II: fabF1 (PAM18_1996), fabF2 (PAM18_3535).
Step 2: Acetoacetyl-[acp] => (3R)-3-Hydroxybutanoyl-[acyl-carrier protein]. (3R)-3-Hydroxybutanoyl-[acyl-carrier protein] + NADP+ <=> Acetoacetyl-[acp] + NADPH + H+ (R04533, EC 1.1.1.100). Catalysed by 3-oxoacyl-[acyl-carrier protein] reductase: fabG (PAM18_0182), PAM18_0851, fabG (PAM18_1994), PAM18_3661, fabG (PAM18_4480), fabG (PAM18_4895), PAM18_5646.
Step 3: (3R)-3-Hydroxybutanoyl-[acyl-carrier protein] => But-2-enoyl-[acyl-carrier protein]. (3R)-3-Hydroxybutanoyl-[acyl-carrier protein] <=> But-2-enoyl-[acyl-carrier protein] + H2O (R04428, EC 4.2.1.59). Catalysed by 3-hydroxyacyl-[acyl-carrier protein] dehydratase / trans-2-decenoyl-[acyl-carrier protein] isomerase: fabA (PAM18_3437); 3-hydroxyacyl-[acyl-carrier-protein] dehydratase: fabZ (PAM18_1301).
Step 4: But-2-enoyl-[acyl-carrier protein] => Butyryl-[acp]. Butyryl-[acp] + NAD+ <=> But-2-enoyl-[acyl-carrier protein] + NADH + H+ (R04429, EC 1.3.1.9). Catalysed by enoyl-[acyl-carrier protein] reductase I: fabI (PAM18_3238); enoyl-[acyl-carrier protein] reductase / trans-2-enoyl-CoA reductase (NAD+): PAM18_2011. Alternatively: Butyryl-[acp] + NADP+ <=> But-2-enoyl-[acyl-carrier protein] + NADPH + H+ (R04430, EC 1.3.1.10). Catalysed by enoyl-[acyl-carrier protein] reductase I: fabI.
Step 5: Butyryl-[acp] + Malonyl-[acyl-carrier protein] => 3-Oxohexanoyl-[acp]. Butyryl-[acp] + Malonyl-[acyl-carrier protein] <=> 3-Oxohexanoyl-[acp] + CO2 + Acyl-carrier protein (R04952, EC 2.3.1.179, 2.3.1.41). Catalysed by 3-oxoacyl-[acyl-carrier-protein] synthase I: PAM18_0100, fabB; 3-oxoacyl-[acyl-carrier-protein] synthase II: fabF1, fabF2.
Step 6: 3-Oxohexanoyl-[acp] => (3R)-3-Hydroxyhexanoyl-[acyl-carrier protein]. (3R)-3-Hydroxyhexanoyl-[acyl-carrier protein] + NADP+ <=> 3-Oxohexanoyl-[acp] + NADPH + H+ (R04953, EC 1.1.1.100). Catalysed by 3-oxoacyl-[acyl-carrier protein] reductase: fabG, PAM18_0851, PAM18_3661, PAM18_5646.
Step 7: (3R)-3-Hydroxyhexanoyl-[acyl-carrier protein] => trans-Hex-2-enoyl-[acp]. (3R)-3-Hydroxyhexanoyl-[acyl-carrier protein] <=> trans-Hex-2-enoyl-[acp] + H2O (R04954, EC 4.2.1.59). Catalysed by 3-hydroxyacyl-[acyl-carrier protein] dehydratase / trans-2-decenoyl-[acyl-carrier protein] isomerase: fabA; 3-hydroxyacyl-[acyl-carrier-protein] dehydratase: fabZ.
Step 8: trans-Hex-2-enoyl-[acp] => Hexanoyl-[acp]. Hexanoyl-[acp] + NAD+ <=> trans-Hex-2-enoyl-[acp] + NADH + H+ (R04955, EC 1.3.1.9). Catalysed by enoyl-[acyl-carrier protein] reductase I: fabI; enoyl-[acyl-carrier protein] reductase / trans-2-enoyl-CoA reductase (NAD+): PAM18_2011. Alternatively: Hexanoyl-[acp] + NADP+ <=> trans-Hex-2-enoyl-[acp] + NADPH + H+ (R04956, EC 1.3.1.10). Catalysed by enoyl-[acyl-carrier protein] reductase I: fabI.
Step 9: Hexanoyl-[acp] + Malonyl-[acyl-carrier protein] => 3-Oxooctanoyl-[acp]. Hexanoyl-[acp] + Malonyl-[acyl-carrier protein] <=> 3-Oxooctanoyl-[acp] + CO2 + Acyl-carrier protein (R04957, EC 2.3.1.179, 2.3.1.41). Catalysed by 3-oxoacyl-[acyl-carrier-protein] synthase I: PAM18_0100, fabB; 3-oxoacyl-[acyl-carrier-protein] synthase II: fabF1, fabF2.
Step 10: 3-Oxooctanoyl-[acp] => (3R)-3-Hydroxyoctanoyl-[acyl-carrier protein]. (3R)-3-Hydroxyoctanoyl-[acyl-carrier protein] + NADP+ <=> 3-Oxooctanoyl-[acp] + NADPH + H+ (R04536, EC 1.1.1.100). Catalysed by 3-oxoacyl-[acyl-carrier protein] reductase: fabG, PAM18_0851, PAM18_3661, PAM18_5646.
Step 11: (3R)-3-Hydroxyoctanoyl-[acyl-carrier protein] => trans-Oct-2-enoyl-[acp]. (3R)-3-Hydroxyoctanoyl-[acyl-carrier protein] <=> trans-Oct-2-enoyl-[acp] + H2O (R04537, EC 4.2.1.59). Catalysed by 3-hydroxyacyl-[acyl-carrier protein] dehydratase / trans-2-decenoyl-[acyl-carrier protein] isomerase: fabA; 3-hydroxyacyl-[acyl-carrier-protein] dehydratase: fabZ.
Step 12: trans-Oct-2-enoyl-[acp] => Octanoyl-[acp]. Octanoyl-[acp] + NAD+ <=> trans-Oct-2-enoyl-[acp] + NADH + H+ (R04958, EC 1.3.1.9). Catalysed by enoyl-[acyl-carrier protein] reductase I: fabI; enoyl-[acyl-carrier protein] reductase / trans-2-enoyl-CoA reductase (NAD+): PAM18_2011. Alternatively: Octanoyl-[acp] + NADP+ <=> trans-Oct-2-enoyl-[acp] + NADPH + H+ (R04959, EC 1.3.1.10). Catalysed by enoyl-[acyl-carrier protein] reductase I: fabI.
Step 13: Octanoyl-[acp] + Malonyl-[acyl-carrier protein] => 3-Oxodecanoyl-[acp]. Octanoyl-[acp] + Malonyl-[acyl-carrier protein] <=> 3-Oxodecanoyl-[acp] + CO2 + Acyl-carrier protein (R04960, EC 2.3.1.179, 2.3.1.41). Catalysed by 3-oxoacyl-[acyl-carrier-protein] synthase I: PAM18_0100, fabB; 3-oxoacyl-[acyl-carrier-protein] synthase II: fabF1, fabF2.
Step 14: 3-Oxodecanoyl-[acp] => (3R)-3-Hydroxydecanoyl-[acyl-carrier protein]. (3R)-3-Hydroxydecanoyl-[acyl-carrier protein] + NADP+ <=> 3-Oxodecanoyl-[acp] + NADPH (R04534, EC 1.1.1.100). Catalysed by 3-oxoacyl-[acyl-carrier protein] reductase: fabG, PAM18_0851, PAM18_3661, PAM18_5646.
Step 15: (3R)-3-Hydroxydecanoyl-[acyl-carrier protein] => trans-Dec-2-enoyl-[acp]. (3R)-3-Hydroxydecanoyl-[acyl-carrier protein] <=> trans-Dec-2-enoyl-[acp] + H2O (R04535, EC 4.2.1.59). Catalysed by 3-hydroxyacyl-[acyl-carrier protein] dehydratase / trans-2-decenoyl-[acyl-carrier protein] isomerase: fabA; 3-hydroxyacyl-[acyl-carrier-protein] dehydratase: fabZ.
Step 16: trans-Dec-2-enoyl-[acp] => Decanoyl-[acp]. Decanoyl-[acp] + NAD+ <=> trans-Dec-2-enoyl-[acp] + NADH + H+ (R04961, EC 1.3.1.9). Catalysed by enoyl-[acyl-carrier protein] reductase I: fabI; enoyl-[acyl-carrier protein] reductase / trans-2-enoyl-CoA reductase (NAD+): PAM18_2011. Alternatively: Decanoyl-[acp] + NADP+ <=> trans-Dec-2-enoyl-[acp] + NADPH + H+ (R04962, EC 1.3.1.10). Catalysed by enoyl-[acyl-carrier protein] reductase I: fabI.
Step 17: Decanoyl-[acp] + Malonyl-[acyl-carrier protein] => 3-Oxododecanoyl-[acp]. Decanoyl-[acp] + Malonyl-[acyl-carrier protein] <=> 3-Oxododecanoyl-[acp] + CO2 + Acyl-carrier protein (R04963, EC 2.3.1.179, 2.3.1.41). Catalysed by 3-oxoacyl-[acyl-carrier-protein] synthase I: PAM18_0100, fabB; 3-oxoacyl-[acyl-carrier-protein] synthase II: fabF1, fabF2.
Step 18: 3-Oxododecanoyl-[acp] => (3R)-3-Hydroxydodecanoyl-[acyl-carrier protein]. (3R)-3-Hydroxydodecanoyl-[acyl-carrier protein] + NADP+ <=> 3-Oxododecanoyl-[acp] + NADPH + H+ (R04964, EC 1.1.1.100). Catalysed by 3-oxoacyl-[acyl-carrier protein] reductase: fabG, PAM18_0851, PAM18_3661, PAM18_5646.
Step 19: (3R)-3-Hydroxydodecanoyl-[acyl-carrier protein] => trans-Dodec-2-enoyl-[acp]. (3R)-3-Hydroxydodecanoyl-[acyl-carrier protein] <=> trans-Dodec-2-enoyl-[acp] + H2O (R04965, EC 4.2.1.59). Catalysed by 3-hydroxyacyl-[acyl-carrier protein] dehydratase / trans-2-decenoyl-[acyl-carrier protein] isomerase: fabA; 3-hydroxyacyl-[acyl-carrier-protein] dehydratase: fabZ.
Step 20: trans-Dodec-2-enoyl-[acp] => Dodecanoyl-[acyl-carrier protein]. Dodecanoyl-[acyl-carrier protein] + NAD+ <=> trans-Dodec-2-enoyl-[acp] + NADH + H+ (R04724, EC 1.3.1.9). Catalysed by enoyl-[acyl-carrier protein] reductase I: fabI; enoyl-[acyl-carrier protein] reductase / trans-2-enoyl-CoA reductase (NAD+): PAM18_2011. Alternatively: Dodecanoyl-[acyl-carrier protein] + NADP+ <=> trans-Dodec-2-enoyl-[acp] + NADPH + H+ (R04725, EC 1.3.1.10). Catalysed by enoyl-[acyl-carrier protein] reductase I: fabI.
Step 21: Dodecanoyl-[acyl-carrier protein] + Malonyl-[acyl-carrier protein] => 3-Oxotetradecanoyl-[acp]. Dodecanoyl-[acyl-carrier protein] + Malonyl-[acyl-carrier protein] <=> 3-Oxotetradecanoyl-[acp] + CO2 + Acyl-carrier protein (R04726, EC 2.3.1.179, 2.3.1.41). Catalysed by 3-oxoacyl-[acyl-carrier-protein] synthase I: PAM18_0100, fabB; 3-oxoacyl-[acyl-carrier-protein] synthase II: fabF1, fabF2.
Step 22: 3-Oxotetradecanoyl-[acp] => (3R)-3-Hydroxytetradecanoyl-[acyl-carrier protein]. (3R)-3-Hydroxytetradecanoyl-[acyl-carrier protein] + NADP+ <=> 3-Oxotetradecanoyl-[acp] + NADPH + H+ (R04566, EC 1.1.1.100). Catalysed by 3-oxoacyl-[acyl-carrier protein] reductase: fabG, PAM18_0851, PAM18_3661, PAM18_5646.
Step 23: (3R)-3-Hydroxytetradecanoyl-[acyl-carrier protein] => trans-Tetradec-2-enoyl-[acp]. (3R)-3-Hydroxytetradecanoyl-[acyl-carrier protein] <=> trans-Tetradec-2-enoyl-[acp] + H2O (R04568, EC 4.2.1.59). Catalysed by 3-hydroxyacyl-[acyl-carrier protein] dehydratase / trans-2-decenoyl-[acyl-carrier protein] isomerase: fabA; 3-hydroxyacyl-[acyl-carrier-protein] dehydratase: fabZ.
Step 24: trans-Tetradec-2-enoyl-[acp] => Tetradecanoyl-[acp]. Tetradecanoyl-[acp] + NAD+ <=> trans-Tetradec-2-enoyl-[acp] + NADH + H+ (R04966, EC 1.3.1.9). Catalysed by enoyl-[acyl-carrier protein] reductase I: fabI; enoyl-[acyl-carrier protein] reductase / trans-2-enoyl-CoA reductase (NAD+): PAM18_2011. Alternatively: Tetradecanoyl-[acp] + NADP+ <=> trans-Tetradec-2-enoyl-[acp] + NADPH + H+ (R04967, EC 1.3.1.10). Catalysed by enoyl-[acyl-carrier protein] reductase I: fabI.
Step 25: Tetradecanoyl-[acp] + Malonyl-[acyl-carrier protein] => 3-Oxohexadecanoyl-[acp]. Tetradecanoyl-[acp] + Malonyl-[acyl-carrier protein] <=> 3-Oxohexadecanoyl-[acp] + CO2 + Acyl-carrier protein (R04968, EC 2.3.1.179, 2.3.1.41). Catalysed by 3-oxoacyl-[acyl-carrier-protein] synthase I: PAM18_0100, fabB; 3-oxoacyl-[acyl-carrier-protein] synthase II: fabF1, fabF2.
Step 26: 3-Oxohexadecanoyl-[acp] => (3R)-3-Hydroxypalmitoyl-[acyl-carrier protein]. (3R)-3-Hydroxypalmitoyl-[acyl-carrier protein] + NADP+ <=> 3-Oxohexadecanoyl-[acp] + NADPH + H+ (R04543, EC 1.1.1.100). Catalysed by 3-oxoacyl-[acyl-carrier protein] reductase: fabG, PAM18_0851, PAM18_3661, PAM18_5646.
Step 27: (3R)-3-Hydroxypalmitoyl-[acyl-carrier protein] => trans-Hexadec-2-enoyl-[acp]. (3R)-3-Hydroxypalmitoyl-[acyl-carrier protein] <=> trans-Hexadec-2-enoyl-[acp] + H2O (R04544, EC 4.2.1.59). Catalysed by 3-hydroxyacyl-[acyl-carrier protein] dehydratase / trans-2-decenoyl-[acyl-carrier protein] isomerase: fabA; 3-hydroxyacyl-[acyl-carrier-protein] dehydratase: fabZ.
Step 28: trans-Hexadec-2-enoyl-[acp] => Hexadecanoyl-[acp]. Hexadecanoyl-[acp] + NAD+ <=> trans-Hexadec-2-enoyl-[acp] + NADH + H+ (R04969, EC 1.3.1.9). Catalysed by enoyl-[acyl-carrier protein] reductase I: fabI; enoyl-[acyl-carrier protein] reductase / trans-2-enoyl-CoA reductase (NAD+): PAM18_2011. Alternatively: Hexadecanoyl-[acp] + NADP+ <=> trans-Hexadec-2-enoyl-[acp] + NADPH + H+ (R04970, EC 1.3.1.10). Catalysed by enoyl-[acyl-carrier protein] reductase I: fabI.

[Reaction sequence 2 (genes listed for only part of it)]
Step 1: Palmitoyl-CoA => trans-Hexadec-2-enoyl-CoA. Palmitoyl-CoA + FAD <=> trans-Hexadec-2-enoyl-CoA + FADH2 (R01279, EC 1.3.8.7, 1.3.8.8, 1.3.99.-). Catalysed by acyl-CoA dehydrogenase: PAM18_2488, PAM18_3513, PAM18_4160, PAM18_5091, PAM18_5107; long-chain-acyl-CoA dehydrogenase: PAM18_3846, PAM18_4526; acyl-CoA dehydrogenase: fadE (PAM18_2148).
Step 2: trans-Hexadec-2-enoyl-CoA <=> (S)-3-Hydroxyhexadecanoyl-CoA. (S)-3-Hydroxyhexadecanoyl-CoA <=> trans-Hexadec-2-enoyl-CoA + H2O (R04738, EC 4.2.1.17). Catalysed by enoyl-CoA hydratase: PAM18_1394, PAM18_3418; 3-hydroxyacyl-CoA dehydrogenase / enoyl-CoA hydratase / 3-hydroxybutyryl-CoA epimerase: PAM18_3309; 3-hydroxyacyl-CoA dehydrogenase / enoyl-CoA hydratase / 3-hydroxybutyryl-CoA epimerase / enoyl-CoA isomerase: fadB (PAM18_1946).
Step 3: (S)-3-Hydroxyhexadecanoyl-CoA <=> 3-Oxopalmitoyl-CoA. (S)-3-Hydroxyhexadecanoyl-CoA + NAD+ <=> 3-Oxopalmitoyl-CoA + NADH + H+ (R04737, EC 1.1.1.35). Catalysed by 3-hydroxyacyl-CoA dehydrogenase / enoyl-CoA hydratase / 3-hydroxybutyryl-CoA epimerase: PAM18_3309; 3-hydroxyacyl-CoA dehydrogenase / enoyl-CoA hydratase / 3-hydroxybutyryl-CoA epimerase / enoyl-CoA isomerase: fadB.
Step 4: 3-Oxopalmitoyl-CoA <=> Tetradecanoyl-CoA + Acetyl-CoA. Tetradecanoyl-CoA + Acetyl-CoA <=> CoA + 3-Oxopalmitoyl-CoA (R03991, EC 2.3.1.16). Catalysed by acetyl-CoA acyltransferase: PAM18_1511, fadA (PAM18_1947), PAM18_2022.
Step 5: Tetradecanoyl-CoA => trans-Tetradec-2-enoyl-CoA. Tetradecanoyl-CoA + FAD <=> trans-Tetradec-2-enoyl-CoA + FADH2 (R03990, EC 1.3.8.7, 1.3.8.8, 1.3.99.-). Catalysed by acyl-CoA dehydrogenase: PAM18_2488, PAM18_3513, PAM18_4160, PAM18_5091, PAM18_5107; long-chain-acyl-CoA dehydrogenase: PAM18_3846, PAM18_4526; acyl-CoA dehydrogenase: fadE.
Step 6: trans-Tetradec-2-enoyl-CoA <=> (S)-3-Hydroxytetradecanoyl-CoA. (S)-3-Hydroxytetradecanoyl-CoA <=> trans-Tetradec-2-enoyl-CoA + H2O (R04740, EC 4.2.1.17). Catalysed by enoyl-CoA hydratase: PAM18_1394, PAM18_3418; 3-hydroxyacyl-CoA dehydrogenase / enoyl-CoA hydratase / 3-hydroxybutyryl-CoA epimerase: PAM18_3309; 3-hydroxyacyl-CoA dehydrogenase / enoyl-CoA hydratase / 3-hydroxybutyryl-CoA epimerase / enoyl-CoA isomerase: fadB.
Step 7: (S)-3-Hydroxytetradecanoyl-CoA <=> 3-Oxotetradecanoyl-CoA. (S)-3-Hydroxytetradecanoyl-CoA + NAD+ <=> 3-Oxotetradecanoyl-CoA + NADH (R04739, EC 1.1.1.35). Catalysed by 3-hydroxyacyl-CoA dehydrogenase / enoyl-CoA hydratase / 3-hydroxybutyryl-CoA epimerase: PAM18_3309; 3-hydroxyacyl-CoA dehydrogenase / enoyl-CoA hydratase / 3-hydroxybutyryl-CoA epimerase / enoyl-CoA isomerase: fadB.
Step 8: 3-Oxotetradecanoyl-CoA <=> Lauroyl-CoA + Acetyl-CoA. Lauroyl-CoA + Acetyl-CoA <=> CoA + 3-Oxotetradecanoyl-CoA (R03858, EC 2.3.1.16). Catalysed by acetyl-CoA acyltransferase: PAM18_1511, fadA, PAM18_2022.
Step 9: Lauroyl-CoA => 2-trans-Dodecenoyl-CoA. Lauroyl-CoA + FAD <=> 2-trans-Dodecenoyl-CoA + FADH2 (R03857, EC 1.3.8.7, 1.3.8.8, 1.3.99.-). Catalysed by acyl-CoA dehydrogenase: PAM18_2488, PAM18_3513, PAM18_4160, PAM18_5091, PAM18_5107; long-chain-acyl-CoA dehydrogenase: PAM18_3846, PAM18_4526; acyl-CoA dehydrogenase: fadE.
Step 10: 2-trans-Dodecenoyl-CoA <=> (S)-3-Hydroxydodecanoyl-CoA. (S)-3-Hydroxydodecanoyl-CoA <=> 2-trans-Dodecenoyl-CoA + H2O (R04170, EC 4.2.1.17). Catalysed by enoyl-CoA hydratase: PAM18_1394, PAM18_3418; 3-hydroxyacyl-CoA dehydrogenase / enoyl-CoA hydratase / 3-hydroxybutyryl-CoA epimerase: PAM18_3309; 3-hydroxyacyl-CoA dehydrogenase / enoyl-CoA hydratase / 3-hydroxybutyryl-CoA epimerase / enoyl-CoA isomerase: fadB.
Step 11: (S)-3-Hydroxydodecanoyl-CoA <=> 3-Oxododecanoyl-CoA. (S)-3-Hydroxydodecanoyl-CoA + NAD+ <=> 3-Oxododecanoyl-CoA + NADH + H+ (R04741, EC 1.1.1.35). Catalysed by 3-hydroxyacyl-CoA dehydrogenase / enoyl-CoA hydratase / 3-hydroxybutyryl-CoA epimerase: PAM18_3309; 3-hydroxyacyl-CoA dehydrogenase / enoyl-CoA hydratase / 3-hydroxybutyryl-CoA epimerase / enoyl-CoA isomerase: fadB.
Step 12: 3-Oxododecanoyl-CoA <=> Decanoyl-CoA + Acetyl-CoA. Decanoyl-CoA + Acetyl-CoA <=> CoA + 3-Oxododecanoyl-CoA (R04742, EC 2.3.1.16). Catalysed by acetyl-CoA acyltransferase: PAM18_1511, fadA, PAM18_2022.
Step 13: Decanoyl-CoA => trans-Dec-2-enoyl-CoA. Decanoyl-CoA + FAD <=> trans-Dec-2-enoyl-CoA + FADH2 (R04754, EC 1.3.8.7, 1.3.8.8, 1.3.99.-). Catalysed by acyl-CoA dehydrogenase: PAM18_2488, PAM18_3513, PAM18_4160, PAM18_5091, PAM18_5107; long-chain-acyl-CoA dehydrogenase: PAM18_3846, PAM18_4526; acyl-CoA dehydrogenase: fadE.
Step 14: trans-Dec-2-enoyl-CoA <=> (S)-Hydroxydecanoyl-CoA. (S)-Hydroxydecanoyl-CoA <=> trans-Dec-2-enoyl-CoA + H2O (R04744, EC 4.2.1.17). Catalysed by enoyl-CoA hydratase: PAM18_1394, PAM18_3418; 3-hydroxyacyl-CoA dehydrogenase / enoyl-CoA hydratase / 3-hydroxybutyryl-CoA epimerase: PAM18_3309; 3-hydroxyacyl-CoA dehydrogenase / enoyl-CoA hydratase / 3-hydroxybutyryl-CoA epimerase / enoyl-CoA isomerase: fadB.
Step 15: (S)-Hydroxydecanoyl-CoA <=> 3-Oxodecanoyl-CoA. Reaction R04743. No gene is listed for this step.
Step 16: 3-Oxodecanoyl-CoA <=> Octanoyl-CoA + Acetyl-CoA. Octanoyl-CoA + Acetyl-CoA <=> CoA + 3-Oxodecanoyl-CoA (R03778, EC 2.3.1.16). Catalysed by acetyl-CoA acyltransferase: PAM18_1511, fadA, PAM18_2022.
Step 17: Octanoyl-CoA => trans-Oct-2-enoyl-CoA. Octanoyl-CoA + FAD <=> trans-Oct-2-enoyl-CoA + FADH2 (R03777, EC 1.3.8.7, 1.3.8.8, 1.3.99.-). Catalysed by acyl-CoA dehydrogenase: PAM18_2488, PAM18_3513, PAM18_4160, PAM18_5091, PAM18_5107; long-chain-acyl-CoA dehydrogenase: PAM18_3846, PAM18_4526; acyl-CoA dehydrogenase: fadE.
Step 18: trans-Oct-2-enoyl-CoA <=> (S)-3-Hydroxyoctanoyl-CoA. (S)-3-Hydroxyoctanoyl-CoA <=> trans-Oct-2-enoyl-CoA + H2O (R04746, EC 4.2.1.17). Catalysed by enoyl-CoA hydratase: PAM18_1394, PAM18_3418; 3-hydroxyacyl-CoA dehydrogenase / enoyl-CoA hydratase / 3-hydroxybutyryl-CoA epimerase: PAM18_3309; 3-hydroxyacyl-CoA dehydrogenase / enoyl-CoA hydratase / 3-hydroxybutyryl-CoA epimerase / enoyl-CoA isomerase: fadB.
Step 19: (S)-3-Hydroxyoctanoyl-CoA <=> 3-Oxooctanoyl-CoA. (S)-3-Hydroxyoctanoyl-CoA + NAD+ <=> 3-Oxooctanoyl-CoA + NADH + H+ (R04745, EC 1.1.1.35). Catalysed by 3-hydroxyacyl-CoA dehydrogenase / enoyl-CoA hydratase / 3-hydroxybutyryl-CoA epimerase: PAM18_3309; 3-hydroxyacyl-CoA dehydrogenase / enoyl-CoA hydratase / 3-hydroxybutyryl-CoA epimerase / enoyl-CoA isomerase: fadB.
Step 20: 3-Oxooctanoyl-CoA <=> Hexanoyl-CoA + Acetyl-CoA. Hexanoyl-CoA + Acetyl-CoA <=> CoA + 3-Oxooctanoyl-CoA (R04747, EC 2.3.1.16). Catalysed by acetyl-CoA acyltransferase: PAM18_1511, fadA, PAM18_2022.
Step 21: Hexanoyl-CoA => trans-Hex-2-enoyl-CoA. Hexanoyl-CoA + FAD <=> trans-Hex-2-enoyl-CoA + FADH2 (R04751, EC 1.3.8.1, 1.3.8.7, 1.3.8.8, 1.3.99.-). Catalysed by butyryl-CoA dehydrogenase: PAM18_2486; acyl-CoA dehydrogenase: PAM18_2488, PAM18_3513, PAM18_4160, PAM18_5091, PAM18_5107; long-chain-acyl-CoA dehydrogenase: PAM18_3846, PAM18_4526; acyl-CoA dehydrogenase: fadE.
Step 22: trans-Hex-2-enoyl-CoA <=> (S)-Hydroxyhexanoyl-CoA. (S)-Hydroxyhexanoyl-CoA <=> trans-Hex-2-enoyl-CoA + H2O (R04749, EC 4.2.1.17). Catalysed by enoyl-CoA hydratase: PAM18_1394, PAM18_3418; 3-hydroxyacyl-CoA dehydrogenase / enoyl-CoA hydratase / 3-hydroxybutyryl-CoA epimerase: PAM18_3309; 3-hydroxyacyl-CoA dehydrogenase / enoyl-CoA hydratase / 3-hydroxybutyryl-CoA epimerase / enoyl-CoA isomerase: fadB.
Step 23: (S)-Hydroxyhexanoyl-CoA <=> 3-Oxohexanoyl-CoA. (S)-Hydroxyhexanoyl-CoA + NAD+ <=> 3-Oxohexanoyl-CoA + NADH + H+ (R04748, EC 1.1.1.35). Catalysed by 3-hydroxyacyl-CoA dehydrogenase / enoyl-CoA hydratase / 3-hydroxybutyryl-CoA epimerase: PAM18_3309; 3-hydroxyacyl-CoA dehydrogenase / enoyl-CoA hydratase / 3-hydroxybutyryl-CoA epimerase / enoyl-CoA isomerase: fadB.
Step 24: 3-Oxohexanoyl-CoA <=> Butanoyl-CoA + Acetyl-CoA. Acetyl-CoA + Butanoyl-CoA <=> CoA + 3-Oxohexanoyl-CoA (R01177, EC 2.3.1.16, 2.3.1.9). Catalysed by acetyl-CoA C-acetyltransferase: PAM18_1015, PAM18_2485, atoB (PAM18_3044), PAM18_3310, PAM18_4894; acetyl-CoA acyltransferase: PAM18_1511, fadA, PAM18_2022.
Step 25: Butanoyl-CoA <=> Crotonoyl-CoA. Butanoyl-CoA + FAD <=> FADH2 + Crotonoyl-CoA (R01175, EC 1.3.8.1, 1.3.8.7, 1.3.99.-). Catalysed by butyryl-CoA dehydrogenase: PAM18_2486; acyl-CoA dehydrogenase: PAM18_2488, PAM18_3513, PAM18_4160, PAM18_5091, PAM18_5107; acyl-CoA dehydrogenase: fadE.
Step 26: Crotonoyl-CoA <=> (S)-3-Hydroxybutanoyl-CoA. (S)-3-Hydroxybutanoyl-CoA <=> Crotonoyl-CoA + H2O (R03026, EC 4.2.1.17). Catalysed by enoyl-CoA hydratase: PAM18_1394, PAM18_3418; 3-hydroxyacyl-CoA dehydrogenase / enoyl-CoA hydratase / 3-hydroxybutyryl-CoA epimerase: PAM18_3309; 3-hydroxyacyl-CoA dehydrogenase / enoyl-CoA hydratase / 3-hydroxybutyryl-CoA epimerase / enoyl-CoA isomerase: fadB.
Step 27: (S)-3-Hydroxybutanoyl-CoA <=> Acetoacetyl-CoA. (S)-3-Hydroxybutanoyl-CoA + NAD+ <=> Acetoacetyl-CoA + NADH + H+ (R01975, EC 1.1.1.35). Catalysed by 3-hydroxyacyl-CoA dehydrogenase / enoyl-CoA hydratase / 3-hydroxybutyryl-CoA epimerase: PAM18_3309; 3-hydroxyacyl-CoA dehydrogenase / enoyl-CoA hydratase / 3-hydroxybutyryl-CoA epimerase / enoyl-CoA isomerase: fadB.
Step 28: Acetoacetyl-CoA <=> Acetyl-CoA. 2 Acetyl-CoA <=> CoA + Acetoacetyl-CoA (R00238, EC 2.3.1.16, 2.3.1.9). Catalysed by acetyl-CoA C-acetyltransferase: PAM18_1015, PAM18_2485, atoB, PAM18_3310, PAM18_4894; acetyl-CoA acyltransferase: PAM18_1511, fadA, PAM18_2022.

[Reaction sequence 3 (genes listed for only part of it)]
Step 1: Acetyl-CoA => Malonyl-CoA. ATP + Acetyl-CoA + HCO3- <=> ADP + Orthophosphate + Malonyl-CoA (R00742, EC 6.4.1.2). Catalysed by acetyl-CoA carboxylase, biotin carboxylase subunit: PAM18_0493, accC (PAM18_4959); acetyl-CoA carboxylase carboxyl transferase subunit alpha: accA (PAM18_1307); acetyl-CoA carboxylase carboxyl transferase subunit beta: accD (PAM18_1851); acetyl-CoA carboxylase biotin carboxyl carrier protein: PAM18_0492, accB (PAM18_4958).
Step 2: Malonyl-CoA => Malonyl-[acyl-carrier protein]. Malonyl-CoA + Acyl-carrier protein <=> CoA + Malonyl-[acyl-carrier protein] (R01626, EC 2.3.1.39). Catalysed by [acyl-carrier-protein] S-malonyltransferase: fabD (PAM18_1993).
Step 3: From the substrate of step 1: Acetyl-CoA => Acetyl-[acyl-carrier protein]. Reaction R01624. No gene is listed for this step.
Step 4: Acetyl-[acyl-carrier protein] + Malonyl-[acyl-carrier protein] => Acetoacetyl-[acp]. Reaction R04355 (PAM18_0100, fabB, fabF1, fabF2), as in step 1 of reaction sequence 1.
- Alternative to steps 3-4: Acetyl-CoA + Malonyl-[acyl-carrier protein] => Acetoacetyl-[acp]. Acetyl-CoA + Malonyl-[acyl-carrier protein] <=> Acetoacetyl-[acp] + CoA + CO2 (R10707, EC 2.3.1.180). Catalysed by 3-oxoacyl-[acyl-carrier-protein] synthase III: fabH2 (PAM18_1632), PAM18_3954; acetoacetyl-[acyl-carrier protein] synthase: PAM18_5291.

[Further reactions]
- Hexadecanoic acid => Palmitoyl-CoA. ATP + Hexadecanoic acid + CoA <=> AMP + Palmitoyl-CoA + Diphosphate (R01280, EC 6.2.1.3). Catalysed by long-chain-fatty-acid---CoA ligase: fadD2 (PAM18_1668), fadD1 (PAM18_1669), PAM18_3430.
- Hexadecanoyl-[acp] => 3-Oxostearoyl-[acp]. Hexadecanoyl-[acp] + Malonyl-[acyl-carrier protein] <=> 3-Oxostearoyl-[acp] + Acyl-carrier protein + CO2 (R07762, EC 2.3.1.179, 2.3.1.41). Catalysed by 3-oxoacyl-[acyl-carrier-protein] synthase I: PAM18_0100, fabB; 3-oxoacyl-[acyl-carrier-protein] synthase II: fabF1, fabF2.
- 3-Oxostearoyl-[acp] => (3R)-3-Hydroxyoctadecanoyl-[acyl-carrier protein]. 3-Oxostearoyl-[acp] + NADPH + H+ <=> (3R)-3-Hydroxyoctadecanoyl-[acyl-carrier protein] + NADP+ (R07763, EC 1.1.1.100). Catalysed by 3-oxoacyl-[acyl-carrier protein] reductase: fabG, PAM18_0851, PAM18_3661, PAM18_5646.
- (3R)-3-Hydroxyoctadecanoyl-[acyl-carrier protein] => (2E)-Octadecenoyl-[acp]. (3R)-3-Hydroxyoctadecanoyl-[acyl-carrier protein] <=> (2E)-Octadecenoyl-[acp] + H2O (R07764, EC 2.3.1.-, 4.2.1.-). Catalysed by 3-hydroxyacyl-[acyl-carrier-protein] dehydratase: fabZ.
- (2E)-Octadecenoyl-[acp] => Octadecanoyl-[acyl-carrier protein]. (2E)-Octadecenoyl-[acp] + NADH + H+ <=> Octadecanoyl-[acyl-carrier protein] + NAD+ (R07765, EC 1.3.1.9). Catalysed by enoyl-[acyl-carrier protein] reductase I: fabI.
- Links Stearoyl-CoA and Oleoyl-CoA. Stearoyl-CoA + 2 Ferrocytochrome b5 + Oxygen + 2 H+ <=> Oleoyl-CoA + 2 Ferricytochrome b5 + 2 H2O (R02222, EC 1.14.19.1). Catalysed by stearoyl-CoA desaturase (Delta-9 desaturase): desA (PAM18_0281).
- Links Stearoyl-CoA and Oleoyl-CoA. Stearoyl-CoA + NADPH + H+ + Oxygen <=> Oleoyl-CoA + NADP+ + 2 H2O (R12048, EC 1.14.19.-). Catalysed by NADPH-dependent stearoyl-CoA 9-desaturase: desB (PAM18_5000); stearoyl-CoA 9-desaturase NADPH oxidoreductase: PAM18_5001.

Name of this pathway: Fatty acid metabolism - Pseudomonas aeruginosa M18
KEGG pathway paf01212
Class: Pathway map

[Modules complete in this genome]
- beta-Oxidation, acyl-CoA synthesis (M00086)
- Fatty acid biosynthesis, initiation (M00082)
- Fatty acid biosynthesis, elongation (M00083)
- beta-Oxidation (M00087)
